One subsystem of AP022324 (sDiegoMart/coralme), a genome-scale metabolic model of an organism or community that the file does not name: 12 reactions and 17 genes.
The model file names no subsystems; reactions are grouped by the subsystem or pathway that their identifiers have in BiGG, VMH, KEGG or MetaCyc, so a group may be only a fragment of its pathway.

- O2 + H+ + Nicotinamide adenine dinucleotide phosphate - reduced + 4-Hydroxybenzoate → H2O + Nicotinamide adenine dinucleotide phosphate + 3,4-Dihydroxybenzoate in the cytosol. 4 hydroxybenzoate NADPHoxygen oxidoreductase  3 hydroxylating (EC 1.14.13.2, 1.14.13.33), encoded by G_PA14_03050 [PPTS312_33220].
- O2 + 3,4-Dihydroxybenzoate → 2 H+ + Cis,cis-Butadiene-1,2,4-tricarboxylate in the cytosol. Protocatechuate 3 4 dioxygenase (EC 1.13.11.3), encoded by G_PA14_01900 [PPTS312_47450] and G_PA14_01910 [PPTS312_47440].
- H+ + Cis,cis-Butadiene-1,2,4-tricarboxylate → 4-Carboxymuconolactone in the cytosol. 3 carboxy cis cis muconate cycloisomerase (EC 5.5.1.2), encoded by G_PA14_02830 [PPTS312_45340].
- H+ + 4-Carboxymuconolactone → CO2 + 5-Oxo-4,5-dihydrofuran-2-acetate in the cytosol. 4-CARBOXYMUCONOLACTONE-DECARBOXYLASE-RXN (EC 4.1.1.44), encoded by G_PA14_02850 [PPTS312_45310] or G_PA14_58220 [PPTS312_14110].
- Mucolactone ⇌ 5-Oxo-4,5-dihydrofuran-2-acetate in the cytosol. Mucolactone isomerase (EC 5.3.3.4), encoded by G_PA14_32230 [PPTS312_24940].
- H2O + 5-Oxo-4,5-dihydrofuran-2-acetate → H+ + 3-Oxoadipate in the cytosol. 3-oxoadipate enol-lactone hydrolase (EC 3.1.1.24), encoded by G_PA14_02840 [PPTS312_45320].
- Succinyl-CoA + 3-Oxoadipate → 3-Oxoadipyl-CoA + Succinate in the cytosol. 3-oxoadipate CoA-transferase (EC 2.8.3.6, 2.8.3.5), encoded by G_PA14_38660 [PPTS312_30980] and G_PA14_38640 [PPTS312_30970].
- O2 + H+ + Nicotinamide adenine dinucleotide - reduced + Benzoate → Nicotinamide adenine dinucleotide + Cis-1,2-Dihydroxycyclohexa-3,5-diene-1-carboxylate in the cytosol. Benzoate 1,2-dioxygenase (EC 1.14.12.10, 1.14.12.-, 1.18.1.-), encoded by G_PA14_32080 [PPTS312_30570] and G_PA14_32100 [PPTS312_30560] and G_PA14_32110 [PPTS312_30550].
- Nicotinamide adenine dinucleotide + Cis-1,2-Dihydroxycyclohexa-3,5-diene-1-carboxylate → Nicotinamide adenine dinucleotide - reduced + CO2 + Catechol in the cytosol. 1,2-dihydrodihydroxybenzoate dehydrogenase (EC 1.3.1.25, 1.3.1.-), encoded by G_PA14_32130 [PPTS312_30540].
- O2 + Catechol → 2 H+ + Cis,cis-Muconate in the cytosol. Catechol 1,2-dioxygenase; (EC 1.13.11.1), encoded by G_PA14_32240 [PPTS312_24950].
- H+ + Cis,cis-Muconate ⇌ Mucolactone in the cytosol. Muconate cycloisomerase (EC 5.5.1.1), encoded by G_PA14_32220 [PPTS312_24930].
- 3-Dehydroshikimate → H2O + 3,4-Dihydroxybenzoate in the cytosol. Dehydroshikimate dehydratase (EC 4.2.1.118, 1.13.11.27), encoded by G_PA14_03000 [PPTS312_35140].

Subsystem: Aromatic Compounds Degradation, B Ketoadipate pathway